Fatty acid elongation in an organism or community that the file does not name
Subsystem of agita_genomic (mishakula-group/Dechloromonas_agitata_GSM), a genome-scale metabolic model of an organism or community that the file does not name. It holds 4 reactions and 3 genes.
The model file names no subsystems; reactions are grouped by the subsystem or pathway that their identifiers have in BiGG, VMH, KEGG or MetaCyc, so a group may be only a fragment of its pathway.

reaction | equation | compartment | EC | gene rule | PMID
rxn06216_c0: (3S)-3-Hydroxyacyl-CoA hydro-lyase | (S)-3-Hydroxyacyl-CoA-c0 <-> trans-2-Enoyl-CoA + H2O-c0 | cytosol | 4.2.1.17 | NZ_KI912532_1_2270378_2272243 | -
rxn03248_c0: Hexanoyl-CoA:acetyl-CoA C-acyltransferase | Acetyl-CoA-c0 + Hexanoyl-CoA <-> 3-Oxooctanoyl-CoA-c0 + CoA-c0 | cytosol | 2.3.1.16 | NZ_KI912532_1_2268105_2269373 | -
rxn04793_c0: trans-Hex-2-enoyl-CoA reductase | H+-c0 + (2E)-Hexenoyl-CoA-c0 + NADPH-c0 -> Hexanoyl-CoA + NADP-c0 | cytosol | 1.3.1.8 | NZ_KI912532_1_786535_787662 | -
rxn06038_c0: (3R)-3-Hydroxyacyl-CoA:NADP+ oxidoreductase | (R)-3-Hydroxyacyl-CoA + NADP-c0 <-> 3-Oxoacyl-CoA-c0 + H+-c0 + NADPH-c0 | cytosol | 1.1.1.36 | NZ_KI912532_1_2270378_2272243 | -